One subsystem of lane122s000537_shovill (franciscozorrilla/soil_auxo), a genome-scale metabolic model of an organism or community that the file does not name: 20 reactions and 13 genes.
The model file names no subsystems; reactions are grouped by the subsystem or pathway that their identifiers have in BiGG, VMH, KEGG or MetaCyc, so a group may be only a fragment of its pathway.

reaction | equation | compartment | EC | gene rule | PMID
Homoserine O trans acetylase | Acetyl-CoA + L-Homoserine → O Acetyl L homoserine + CoA | cytosol | 2.3.1.31 | contig00012_73 | -
O acetylhomoserine  thiol  lyase | O Acetyl L homoserine + Hydrogen sulfide → Acetate + H+ + L-Homocysteine | cytosol | 2.5.1.49 | contig00008_119 or contig00012_73 | -
Metb1 (rev) | O Acetyl L homoserine + L-Cysteine ⇌ Acetate + L-Cystathionine + H+ | cytosol | 2.5.1.48 | contig00008_119 | -
Cystathionine g lyase | L-Cystathionine + H2O → 2-Oxobutanoate + L-Cysteine + Ammonium | cytosol | 4.4.1.1 | contig00008_119 | -
O-succinylhomoserine lyase (L-cysteine) | L-Cysteine + O-Succinyl-L-homoserine → L-Cystathionine + H+ + Succinate | cytosol | 2.5.1.48 | contig00008_119 | -
Cystathionine b-lyase | L-Cystathionine + H2O → L-Homocysteine + Ammonium + Pyruvate | cytosol | 4.4.1.8 | contig00005_195 or contig00007_256 or contig00008_119 | -
Adenosylhomocysteinase | S-Adenosyl-L-homocysteine + H2O ⇌ Adenosine + L-Homocysteine | cytosol | 3.3.1.1 | contig00003_231 | -
Methionine synthase | 5-Methyltetrahydrofolate + L-Homocysteine → H+ + L-Methionine + 5,6,7,8-Tetrahydrofolate | cytosol | 2.1.1.13 | contig00001_53 or contig00001_628 or contig00003_436 | -
Methionine adenosyltransferase | ATP + H2O + L-Methionine → S-Adenosyl-L-methionine + Phosphate + Diphosphate | cytosol | 2.5.1.6 | contig00006_157 | -
Cytosine 5 methyltransferase | S-Adenosyl-L-methionine + Cytosine ⇌ 5-Methylcytosine + S-Adenosyl-L-homocysteine + H+ | cytosol | 2.1.1.37 | - | -
S-adenosylhomocysteine nucleosidase | S-Adenosyl-L-homocysteine + H2O → Adenine + S-Ribosyl-L-homocysteine | cytosol | 3.2.2.9 | contig00001_1073 | -
Methionine oxidation (spontaneous) | Hydrogen peroxide + L-Methionine → H2O + L-Methionine Sulfoxide | cytosol | - | none (spontaneous) | -
L-methionine-S-oxide reductase | L-Methionine Sulfoxide + Reduced thioredoxin → H2O + L-Methionine + Oxidized thioredoxin | cytosol | 1.8.4.13, 1.8.4.14 | contig00002_532 or contig00009_144 or (contig00002_532 and contig00009_144) | -
Methionine oxidation 2 (spontaneous) | Hydrogen peroxide + L-Methionine → H2O + L-methionine-R-sulfoxide | cytosol | - | none (spontaneous) | -
L-methionine-R-sulfoxide reductase | L-methionine-R-sulfoxide + Reduced thioredoxin → H2O + L-Methionine + Oxidized thioredoxin | cytosol | 1.8.4.14 | contig00002_532 or contig00009_144 | -
5 methyltetrahydropteroyltriglutamate homocysteine S methyltransferase | L-Homocysteine + 5 Methyltetrahydropteroyltri L glutamate C25H36N8O12 → Tetrahydropteroyltri L glutamate C24H34N8O12 + L-Methionine | cytosol | 2.1.1.14 | contig00001_628 | -
O succinylhomoserine lyase  H2S | Hydrogen sulfide + O-Succinyl-L-homoserine ⇌ L-Homocysteine + Succinate + H+ | cytosol | 2.5.1.-, 2.5.1.48 | contig00008_119 | -
O-succinylhomoserine lyase (H2S) | Hydrogen sulfide + O-Succinyl-L-homoserine ⇌ H+ + L-Homocysteine + Succinate | cytosol | 2.5.1.-, 2.5.1.48 | contig00008_119 or contig00012_73 | -
Homoserine O-succinyltransferase | L-Homoserine + Succinyl-CoA → CoA + O-Succinyl-L-homoserine | cytosol | 2.3.1.46 | contig00008_120 | -
O succinylhomoserine lyase  elimination   reversible | H2O + O-Succinyl-L-homoserine → 2-Oxobutanoate + H+ + Ammonium + Succinate | cytosol | 2.5.1.48, 4.2.99.9 | contig00008_119 | -

Subsystem: Methionine Metabolism